Cardiolipin Biosynthesis CL(15:0/i-15:0/20:0/a-25:0) (SMP0663462)

Organism: Rattus norvegicus
Category: Metabolite Pathway / Metabolic
Propagated by homology from SMP0222949

Summary
Cardiolipin (CL) is an important component of the inner mitochondrial membrane where it constitutes about 20% of the total lipid composition. It is essential for the optimal function of numerous enzymes that are involved in mitochondrial energy metabolism (Wikipedia). Cardiolipin biosynthesis occurs mainly in the mitochondria, but there also exists an alternative synthesis route for CDP-diacylglycerol that takes place in the endoplasmic reticulum. This second route may supplement this pathway. All membrane-localized enzymes are coloured dark green in the image. First, dihydroxyacetone phosphate (or glycerone phosphate) from glycolysis is used by the cytosolic enzyme glycerol-3-phosphate dehydrogenase [NAD(+)] to synthesize sn-glycerol 3-phosphate. Second, the mitochondrial outer membrane enzyme glycerol-3-phosphate acyltransferase esterifies an acyl-group to the sn-1 position of sn-glycerol 3-phosphate to form 1-acyl-sn-glycerol 3-phosphate (lysophosphatidic acid or LPA). Third, the enzyme 1-acyl-sn-glycerol-3-phosphate acyltransferase converts LPA into phosphatidic acid (PA or 1,2-diacyl-sn-glycerol 3-phosphate) by esterifying an acyl-group to the sn-2 position of the glycerol backbone. PA is then transferred to the inner mitochondrial membrane to continue cardiolipin synthesis. Fourth, magnesium-dependent phosphatidate cytidylyltransferase catalyzes the conversion of PA into CDP-diacylglycerol. Fifth, CDP-diacylglycerol--glycerol-3-phosphate 3-phosphatidyltransferase synthesizes phosphatidylglycerophosphate (PGP). Sixth, phosphatidylglycerophosphatase and protein-tyrosine phosphatase dephosphorylates PGP to form phosphatidylglycerol (PG). Last, cardiolipin synthase catalyzes the synthesis of cardiolipin by transferring a phosphatidyl group from a second CDP-diacylglycerol to PG. It requires a divalent metal cation cofactor.

References
PMID 15057822, PMID 22673903, PMID 15489334, PMID 15632090